1950692.0 (lanl/friendlyNets): Glutathione metabolism
Organism: Bacteroidales bacterium UBA6397
3 reactions and 5 genes.
The model file names no subsystems; reactions are grouped by the subsystem or pathway that their identifiers have in BiGG, VMH, KEGG or MetaCyc, so a group may be only a fragment of its pathway.

1. Glutathione:hydrogen-peroxide oxidoreductase, EC 1.11.1.9
   2 GSH + H2O2 -> Oxidized glutathione + 2 H2O  (cytosol)
   Genes: MDA3823054.1

2. glutathione gamma-glutamylaminopeptidase, EC 2.3.2.2, 3.4.19.13
   H2O + GSH <-> L-Glutamate + Cys-Gly  (cytosol)
   Genes: MDA3821278.1

3. L-cysteinylglycine dipeptidase, EC 3.4.11.1, 3.4.11.2, 3.4.11.23
   H2O + Cys-Gly <-> Glycine + L-Cysteine  (cytosol)
   Genes: MDA3822632.1 or MDA3822198.1 or MDA3822198.1 or MDA3822746.1

Genes: MDA3822632.1, MDA3822198.1, MDA3822746.1, MDA3823054.1, MDA3821278.1